One subsystem of filtered-Reactions.tbl (DriesClose/Validation-PaRMMoSaHN), a genome-scale metabolic model of an organism or community that the file does not name: 8 reactions and 12 genes.

- Phosphate + NADP + L-Aspartate4-semialdehyde <=> H+ + NADPH + 4-Phospho-L-aspartate in the cytosol. L-Aspartate-4-semialdehyde:NADP+ oxidoreductase (phosphorylating) (EC 1.2.1.11), encoded by HFBJIN_02905 or HFBJIN_09285.
- Pyruvate + L-Aspartate4-semialdehyde => H2O + H+ + (2S,4S)-4-Hydroxy-2,3,4,5-tetrahydrodipicolinate in the cytosol. L-Aspartate-4-semialdehyde hydro-lyase (adding pyruvate and cyclizing) (EC 4.3.3.7, 4.2.1.52), encoded by HFBJIN_09280 or HFBJIN_24345 or HFBJIN_26000.
- H+ + NADH + (2S,4S)-4-Hydroxy-2,3,4,5-tetrahydrodipicolinate => H2O + NAD + tetrahydrodipicolinate in the cytosol. 2,3,4,5-Tetrahydrodipicolinate:NAD+ oxidoreductase (EC 1.17.1.8, 1.3.1.26), encoded by HFBJIN_09275.
- H+ + NADPH + (2S,4S)-4-Hydroxy-2,3,4,5-tetrahydrodipicolinate => H2O + NADP + tetrahydrodipicolinate in the cytosol. 2,3,4,5-Tetrahydrodipicolinate:NADP+ oxidoreductase (EC 1.17.1.8, 1.3.1.26), encoded by HFBJIN_09275.
- H2O + N-acetyl-LL-2,6-diaminopimelate => Acetate + LL-2,6-Diaminopimelate in the cytosol. N6-Acetyl-LL-2,6-diaminoheptanedioate amidohydrolase (EC 3.5.1.47, 3.1.1.62), encoded by HFBJIN_07500 or HFBJIN_24500.
- LL-2,6-Diaminopimelate <=> meso-2,6-Diaminopimelate in the cytosol. LL-2,6-Diaminoheptanedioate 2-epimerase (EC 5.1.1.7), encoded by HFBJIN_00195 or HFBJIN_08650.
- H+ + meso-2,6-Diaminopimelate => CO2 + L-Lysine in the cytosol. meso-2,6-diaminoheptanedioate carboxy-lyase (L-lysine-forming) (EC 4.1.1.20), encoded by HFBJIN_24400.
- CoA + L-2-Acetamido-6-oxopimelate => H2O + Acetyl-CoA + tetrahydrodipicolinate in the cytosol. Acetyl-CoA:L-2,3,4,5-tetrahydrodipicolinate N2-acetyltransferase (EC 2.3.1.89), encoded by HFBJIN_09255.

Subsystem: L-lysine biosynthesis II